One subsystem of AGORA2 Escherichia coli KTE108, a genome-scale metabolic model of Escherichia coli KTE108, version 2.01: 3 reactions and 2 genes.

- 3-Hydroxy-OPC4-CoA + NAD+ <-> 3-Oxo-OPC4-CoA + H+ + NADH in the cytosol. 3-Hydroxy-OPC4-CoA :NAD+ Oxidoreductase, encoded by A1WU_RS03645 or A1WU_RS18690.
- 3-Hydroxy-OPC6-CoA + NAD+ <-> 3-Oxo-OPC6-CoA + H+ + NADH in the cytosol. 3-Hydroxy-OPC6-CoA:NAD+ Oxidoreductase, encoded by A1WU_RS18690 or A1WU_RS03645.
- 3-Hydroxy-OPC8-CoA + NAD+ <-> 3-Oxo-OPC8-CoA + H+ + NADH in the cytosol. 3-Hydroxy-OPC8-CoA:NAD+ Oxidoreductase, encoded by A1WU_RS18690 or A1WU_RS03645.

Genes: A1WU_RS03645, A1WU_RS18690

Subsystem: Fatty acid biosynthesis